One subsystem of AGORA2 Streptococcus agalactiae str Gottschalk 31825, a genome-scale metabolic model of Streptococcus agalactiae str Gottschalk 31825, version 2.01: 473 reactions and 135 genes (part 1 of 3).

- 1-hydroxy S-ibuprofen-glucuronide [extracellular space] -> 1-hydroxy S-ibuprofen-glucuronide [cytosol]. Transport of D-Glucuronate (in),1-hydroxy S-ibuprofen-glucuronide, encoded by 1105240.3.1417_58.peg or 1105240.3.1418_58.peg or 1105240.3.1419_58.peg.
- 1-hydroxy S-ibuprofen [cytosol] -> 1-hydroxy S-ibuprofen [extracellular space]. beta-glucuronidase reaction product export,1-hydroxy S-ibuprofen, no gene assigned.
- 1-OH-midazolam-glucuronide [extracellular space] -> 1-OH-midazolam-glucuronide [cytosol]. transport of D-Glucuronate 1-OH-midazolam-glucuronide, encoded by 1105240.3.1417_58.peg or 1105240.3.1418_58.peg or 1105240.3.1419_58.peg.
- 1-OH-midazolam [cytosol] -> 1-OH-midazolam [extracellular space]. beta-glucuronidase reaction product export 1-OH-midazolam, no gene assigned.
- 2-hydroxy-atorvastatin-acyl-glucuronide [extracellular space] -> 2-hydroxy-atorvastatin-acyl-glucuronide [cytosol]. transport of D-Glucuronate 2-hydroxy-atorvastatin-acyl-glucuronide, encoded by 1105240.3.1417_58.peg or 1105240.3.1418_58.peg or 1105240.3.1419_58.peg.
- 2-hydroxy-atorvastatin-acid / ortho-hydroxy-atorvastatin acid [cytosol] -> 2-hydroxy-atorvastatin-acid / ortho-hydroxy-atorvastatin acid [extracellular space]. beta-glucuronidase reaction product export 2-hydroxy-atorvastatin-acid / ortho-hydroxy-atorvastatin acid, no gene assigned.
- 2-hydroxy-atorvastatin-lactone-glucuronide [extracellular space] -> 2-hydroxy-atorvastatin-lactone-glucuronide [cytosol]. transport of D-Glucuronate 2-hydroxy-atorvastatin-lactone-glucuronide, encoded by 1105240.3.1417_58.peg or 1105240.3.1418_58.peg or 1105240.3.1419_58.peg.
- 2-hydroxy-atorvastatin-lactone / ortho-hydroxy-atorvastatin lactone [cytosol] -> 2-hydroxy-atorvastatin-lactone / ortho-hydroxy-atorvastatin lactone [extracellular space]. beta-glucuronidase reaction product export 2-hydroxy-atorvastatin-lactone / ortho-hydroxy-atorvastatin lactone, no gene assigned.
- 2-hydroxy S-ibuprofen-glucuronide [extracellular space] -> 2-hydroxy S-ibuprofen-glucuronide [cytosol]. Transport of D-Glucuronate (in),2-hydroxy S-ibuprofen-glucuronide, encoded by 1105240.3.1417_58.peg or 1105240.3.1418_58.peg or 1105240.3.1419_58.peg.
- 2-hydroxy-S-ibuprofen [cytosol] -> 2-hydroxy-S-ibuprofen [extracellular space]. beta-glucuronidase reaction product export,2-hydroxy-S-ibuprofen, no gene assigned.
- 2-Hydroxy Carbamazepine Glucuronide [extracellular space] -> 2-Hydroxy Carbamazepine Glucuronide [cytosol]. transport of D-Glucuronate 2-Hydroxy Carbamazepine Glucuronide, encoded by 1105240.3.1417_58.peg or 1105240.3.1418_58.peg or 1105240.3.1419_58.peg.
- 2-Hydroxycarbamazepine [cytosol] -> 2-Hydroxycarbamazepine [extracellular space]. beta-glucuronidase reaction product export 2-Hydroxycarbamazepine, no gene assigned.
- 2-Hydroxymetronidazole Glucuronide [extracellular space] -> 2-Hydroxymetronidazole Glucuronide [cytosol]. transport of D-Glucuronate 2-Hydroxymetronidazole Glucuronide, encoded by 1105240.3.1417_58.peg or 1105240.3.1418_58.peg or 1105240.3.1419_58.peg.
- 2-Hydroxymetronidazole [cytosol] -> 2-Hydroxymetronidazole [extracellular space]. beta-glucuronidase reaction product export 2-Hydroxymetronidazole, no gene assigned.
- 3-hydroxy S-ibuprofen-glucuronide [extracellular space] -> 3-hydroxy S-ibuprofen-glucuronide [cytosol]. Transport of D-Glucuronate (in),3-hydroxy S-ibuprofen-glucuronide, encoded by 1105240.3.1417_58.peg or 1105240.3.1418_58.peg or 1105240.3.1419_58.peg.
- 3-hydroxy S-ibuprofen [cytosol] -> 3-hydroxy S-ibuprofen [extracellular space]. beta-glucuronidase reaction product export,3-hydroxy S-ibuprofen, no gene assigned.
- 3-methoxy-acetaminophen [cytosol] -> 3-methoxy-acetaminophen [extracellular space]. beta-glucuronidase reaction product export 3-methoxy-acetaminophen, no gene assigned.
- 3-Hydroxy Carbamazepine Glucuronide [extracellular space] -> 3-Hydroxy Carbamazepine Glucuronide [cytosol]. transport of D-Glucuronate 3-Hydroxy Carbamazepine Glucuronide, encoded by 1105240.3.1417_58.peg or 1105240.3.1418_58.peg or 1105240.3.1419_58.peg.
- 3-Hydroxycarbamazepine [cytosol] -> 3-Hydroxycarbamazepine [extracellular space]. beta-glucuronidase reaction product export 3-Hydroxycarbamazepine, no gene assigned.
- 3-Hydroxydesloratadine Glucuronide [extracellular space] -> 3-Hydroxydesloratadine Glucuronide [cytosol]. transport of D-Glucuronate 3-Hydroxydesloratadine Glucuronide, encoded by 1105240.3.1417_58.peg or 1105240.3.1418_58.peg or 1105240.3.1419_58.peg.
- 3-Hydroxydesloratadine [cytosol] -> 3-Hydroxydesloratadine [extracellular space]. beta-glucuronidase reaction product export 3-Hydroxydesloratadine, no gene assigned.
- 3-Hydroxy N-Desethylamiodarone Glucuronide (3-Hydroxy_MDEA_Glc) (M15) [extracellular space] -> 3-Hydroxy N-Desethylamiodarone Glucuronide (3-Hydroxy_MDEA_Glc) (M15) [cytosol]. transport of D-Glucuronate 3-Hydroxy N-Desethylamiodarone Glucuronide (3-Hydroxy_MDEA_Glc) (M15), encoded by 1105240.3.1417_58.peg or 1105240.3.1418_58.peg or 1105240.3.1419_58.peg.
- 3-Hydroxy N-Desethylamiodarone (3-Hydroxy_MDEA) (M8) [cytosol] -> 3-Hydroxy N-Desethylamiodarone (3-Hydroxy_MDEA) (M8) [extracellular space]. beta-glucuronidase reaction product export 3-Hydroxy N-Desethylamiodarone (3-Hydroxy_MDEA) (M8), no gene assigned.
- 3-Hydroxymorphinan O-Glucuronide [extracellular space] -> 3-Hydroxymorphinan O-Glucuronide [cytosol]. transport of D-Glucuronate 3-Hydroxymorphinan O-Glucuronide, encoded by 1105240.3.1417_58.peg or 1105240.3.1418_58.peg or 1105240.3.1419_58.peg.
- 3-Hydroxymorphinan [cytosol] -> 3-Hydroxymorphinan [extracellular space]. beta-glucuronidase reaction product export 3-Hydroxymorphinan, no gene assigned.
- 4-Dehydroxytempol 1-O-Glucuronide [extracellular space] -> 4-Dehydroxytempol 1-O-Glucuronide [cytosol]. transport of D-Glucuronate 4-Dehydroxytempol 1-O-Glucuronide, encoded by 1105240.3.1417_58.peg or 1105240.3.1418_58.peg or 1105240.3.1419_58.peg.
- 4-Dehydroxytempol [cytosol] -> 4-Dehydroxytempol [extracellular space]. beta-glucuronidase reaction product export 4-Dehydroxytempol, no gene assigned.
- 4-OH-midazolam-glucuronide [extracellular space] -> 4-OH-midazolam-glucuronide [cytosol]. transport of D-Glucuronate 4-OH-midazolam-glucuronide, encoded by 1105240.3.1417_58.peg or 1105240.3.1418_58.peg or 1105240.3.1419_58.peg.
- 4-OH-midazolam [cytosol] -> 4-OH-midazolam [extracellular space]. beta-glucuronidase reaction product export 4-OH-midazolam, no gene assigned.
- 4-Hydroxydiclofenac Glucuronide [extracellular space] -> 4-Hydroxydiclofenac Glucuronide [cytosol]. transport of D-Glucuronate 4-Hydroxydiclofenac Glucuronide, encoded by 1105240.3.1417_58.peg or 1105240.3.1418_58.peg or 1105240.3.1419_58.peg.
- 4-Hydroxydiclofenac [cytosol] -> 4-Hydroxydiclofenac [extracellular space]. beta-glucuronidase reaction product export 4-Hydroxydiclofenac, no gene assigned.
- 4-Hydroxybenzyl Ketoprofen Glucuronide [extracellular space] -> 4-Hydroxybenzyl Ketoprofen Glucuronide [cytosol]. transport of D-Glucuronate 4-Hydroxybenzyl Ketoprofen Glucuronide, encoded by 1105240.3.1417_58.peg or 1105240.3.1418_58.peg or 1105240.3.1419_58.peg.
- 4-Hydroxybenzyl Ketoprofen [cytosol] -> 4-Hydroxybenzyl Ketoprofen [extracellular space]. beta-glucuronidase reaction product export 4-Hydroxybenzyl Ketoprofen, no gene assigned.
- 4-Hydroxy Levamisole Glucuronide [extracellular space] -> 4-Hydroxy Levamisole Glucuronide [cytosol]. transport of D-Glucuronate 4-Hydroxy Levamisole Glucuronide, encoded by 1105240.3.1417_58.peg or 1105240.3.1418_58.peg or 1105240.3.1419_58.peg.
- 4-Hydroxy Levamisole (M1) [cytosol] -> 4-Hydroxy Levamisole (M1) [extracellular space]. beta-glucuronidase reaction product export 4-Hydroxy Levamisole (M1), no gene assigned.
- 4-Hydroxymethamphetamine Glucuronide [extracellular space] -> 4-Hydroxymethamphetamine Glucuronide [cytosol]. transport of D-Glucuronate 4-Hydroxymethamphetamine Glucuronide, encoded by 1105240.3.1417_58.peg or 1105240.3.1418_58.peg or 1105240.3.1419_58.peg.
- 4-Hydroxymethamphetamine [cytosol] -> 4-Hydroxymethamphetamine [extracellular space]. beta-glucuronidase reaction product export 4-Hydroxymethamphetamine, no gene assigned.
- 4-Hydroxypropranolol Glucuronide [extracellular space] -> 4-Hydroxypropranolol Glucuronide [cytosol]. transport of D-Glucuronate 4-Hydroxypropranolol Glucuronide, encoded by 1105240.3.1417_58.peg or 1105240.3.1418_58.peg or 1105240.3.1419_58.peg.
- 4-Hydroxypropanolol [cytosol] -> 4-Hydroxypropanolol [extracellular space]. beta-glucuronidase reaction product export 4-Hydroxypropanolol, no gene assigned.
- 4-Hydroxy Triazolam Glucuronide [extracellular space] -> 4-Hydroxy Triazolam Glucuronide [cytosol]. transport of D-Glucuronate 4-Hydroxy Triazolam Glucuronide, encoded by 1105240.3.1417_58.peg or 1105240.3.1418_58.peg or 1105240.3.1419_58.peg.
- 4-Hydroxytriazolam [cytosol] -> 4-Hydroxytriazolam [extracellular space]. beta-glucuronidase reaction product export 4-Hydroxytriazolam, no gene assigned.
- 4-Hydroxyvoriconazole Glucuronide [extracellular space] -> 4-Hydroxyvoriconazole Glucuronide [cytosol]. transport of D-Glucuronate 4-Hydroxyvoriconazole Glucuronide, encoded by 1105240.3.1417_58.peg or 1105240.3.1418_58.peg or 1105240.3.1419_58.peg.
- 4-Hydroxyvoriconazole [cytosol] -> 4-Hydroxyvoriconazole [extracellular space]. beta-glucuronidase reaction product export 4-Hydroxyvoriconazole, no gene assigned.
- 5-hydroxy-fluvastatin-glucuronide [extracellular space] -> 5-hydroxy-fluvastatin-glucuronide [cytosol]. transport of D-Glucuronate 5-hydroxy-fluvastatin-glucuronide, encoded by 1105240.3.1417_58.peg or 1105240.3.1418_58.peg or 1105240.3.1419_58.peg.
- 5-hydroxy-fluvastatin [cytosol] -> 5-hydroxy-fluvastatin [extracellular space]. beta-glucuronidase reaction product export 5-hydroxy-fluvastatin, no gene assigned.
- 5-Hydroxy-Sulfapyridine-O-Glucuronide [extracellular space] -> 5-Hydroxy-Sulfapyridine-O-Glucuronide [cytosol]. transport of D-Glucuronate 5-Hydroxy-Sulfapyridine-O-Glucuronide, encoded by 1105240.3.1417_58.peg or 1105240.3.1418_58.peg or 1105240.3.1419_58.peg.
- 5-Hydroxy-Sulfapyridine [cytosol] -> 5-Hydroxy-Sulfapyridine [extracellular space]. beta-glucuronidase reaction product export 5-Hydroxy-Sulfapyridine, no gene assigned.
- 6-beta-OH-gliclazide-glucuronide [extracellular space] -> 6-beta-OH-gliclazide-glucuronide [cytosol]. transport of D-Glucuronate 6-beta-OH-gliclazide-glucuronide, encoded by 1105240.3.1417_58.peg or 1105240.3.1418_58.peg or 1105240.3.1419_58.peg.
- 6-beta-OH-gliclazide [cytosol] -> 6-beta-OH-gliclazide [extracellular space]. beta-glucuronidase reaction product export 6-beta-OH-gliclazide, no gene assigned.
- 6-hydroxy-fluvastatin-glucuronide [extracellular space] -> 6-hydroxy-fluvastatin-glucuronide [cytosol]. transport of D-Glucuronate 6-hydroxy-fluvastatin-glucuronide, encoded by 1105240.3.1417_58.peg or 1105240.3.1418_58.peg or 1105240.3.1419_58.peg.
- 6-hydroxy-fluvastatin [cytosol] -> 6-hydroxy-fluvastatin [extracellular space]. beta-glucuronidase reaction product export 6-hydroxy-fluvastatin, no gene assigned.
- 7-beta-OH-gliclazide-glucuronide [extracellular space] -> 7-beta-OH-gliclazide-glucuronide [cytosol]. Transport of D-Glucuronate (in),7-beta-OH-gliclazide-glucuronide, encoded by 1105240.3.1417_58.peg or 1105240.3.1418_58.peg or 1105240.3.1419_58.peg.
- 7-beta-OH-gliclazide [cytosol] -> 7-beta-OH-gliclazide [extracellular space]. beta-glucuronidase reaction product export,7-beta-OH-gliclazide, no gene assigned.
- 7-hydroxy-Efavirenz Glucuronide [extracellular space] -> 7-hydroxy-Efavirenz Glucuronide [cytosol]. transport of D-Glucuronate 7-hydroxy-Efavirenz Glucuronide, encoded by 1105240.3.1417_58.peg or 1105240.3.1418_58.peg or 1105240.3.1419_58.peg.
- 7-hydroxy-Efavirenz [cytosol] -> 7-hydroxy-Efavirenz [extracellular space]. beta-glucuronidase reaction product export 7-hydroxy-Efavirenz, no gene assigned.
- 8,14-Dihydroxyefavirenz Glucuronide [extracellular space] -> 8,14-Dihydroxyefavirenz Glucuronide [cytosol]. transport of D-Glucuronate 8 14-Dihydroxyefavirenz Glucuronide, encoded by 1105240.3.1417_58.peg or 1105240.3.1418_58.peg or 1105240.3.1419_58.peg.
- 8,14-Dihydroxyefavirenz [cytosol] -> 8,14-Dihydroxyefavirenz [extracellular space]. beta-glucuronidase reaction product export 8 14-Dihydroxyefavirenz, no gene assigned.
- 8-hydroxy-Efavirenz Glucuronide [extracellular space] -> 8-hydroxy-Efavirenz Glucuronide [cytosol]. transport of D-Glucuronate 8-hydroxy-Efavirenz Glucuronide, encoded by 1105240.3.1417_58.peg or 1105240.3.1418_58.peg or 1105240.3.1419_58.peg.
- 8-hydroxy-Efavirenz [cytosol] -> 8-hydroxy-Efavirenz [extracellular space]. beta-glucuronidase reaction product export 8-hydroxy-Efavirenz, no gene assigned.
- Acetaldehyde [extracellular space] <-> Acetaldehyde [cytosol]. Acetaldehyde Reversible Transport, no gene assigned.
- N-acetyl-D-glucosamine [extracellular space] + H+ [extracellular space] -> N-acetyl-D-glucosamine [cytosol] + H+ [cytosol]. N-acetylglucosamine transport via proton symport irreversible, no gene assigned.
- N-acetyl-D-glucosamine [extracellular space] + Phosphoenolpyruvate [cytosol] -> N-acetyl-D-glucosamine 6-phosphate(2-) [cytosol] + Pyruvate [cytosol]. N-Acetyl-D-glucosamine transport via PEP:Pyr PTS (EC 2.7.1.69), encoded by SAG0213_RS113030 and unknown genes.
- Acetaminophen glucuronide [extracellular space] -> Acetaminophen glucuronide [cytosol]. transport of D-Glucuronate Acetaminophen glucuronide, encoded by 1105240.3.1417_58.peg or 1105240.3.1418_58.peg or 1105240.3.1419_58.peg.
- Acetaminophen Glucuronide [extracellular space] -> Acetaminophen Glucuronide [cytosol]. transport of D-Glucuronate Acetaminophen Glucuronide, encoded by 1105240.3.1417_58.peg or 1105240.3.1418_58.peg or 1105240.3.1419_58.peg.
- acetaminophen/ paracetamol [cytosol] -> acetaminophen/ paracetamol [extracellular space]. beta-glucuronidase reaction product export Acetaminophen, no gene assigned.
- N-acetylneuraminate [extracellular space] + ATP [cytosol] + H2O [cytosol] -> N-acetylneuraminate [cytosol] + ADP [cytosol] + H+ [cytosol] + phosphate [cytosol]. N-acetylneuraminic acid uptake via ABC transporter, no gene assigned.
- (R)-Acetoin [extracellular space] <-> (R)-Acetoin [cytosol]. R acetoin diffusion, no gene assigned.
- Acetyl 4-Aminobenzoylglycine Glucuronide [extracellular space] -> Acetyl 4-Aminobenzoylglycine Glucuronide [cytosol]. transport of D-Glucuronate Acetyl 4-Aminobenzoylglycine Glucuronide, encoded by 1105240.3.1417_58.peg or 1105240.3.1418_58.peg or 1105240.3.1419_58.peg.
- Acetyl 4-Aminobenzoylglycine [cytosol] -> Acetyl 4-Aminobenzoylglycine [extracellular space]. beta-glucuronidase reaction product export Acetyl 4-Aminobenzoylglycine, no gene assigned.
- Acetate [extracellular space] <-> Acetate [cytosol]. acetate transporter, no gene assigned.
- Adenosylcobalamin [extracellular space] + ATP [cytosol] + H2O [cytosol] -> Adenosylcobalamin [cytosol] + ADP [cytosol] + H+ [cytosol] + phosphate [cytosol]. Adenosylcobalamin transport via ABC system, encoded by 1105240.3.1479_58.peg.
- L-alanyl-L-aspartate [extracellular space] + ATP [cytosol] + H2O [cytosol] -> ADP [cytosol] + L-alanyl-L-aspartate [cytosol] + H+ [cytosol] + phosphate [cytosol]. L-alanyl-L-aspartate transport via ABC system, encoded by SAG0213_RS115305 or (SAG0213_RS117935 or SAG0213_RS115315) or (SAG0213_RS117940 or SAG0213_RS115310) or SAG0213_RS115325.
- L-alanyl-L-glutamine [extracellular space] + ATP [cytosol] + H2O [cytosol] -> ADP [cytosol] + L-alanyl-L-glutamine [cytosol] + H+ [cytosol] + phosphate [cytosol]. L-alanyl-L-glutamine transport via ABC system, encoded by SAG0213_RS115305 or (SAG0213_RS117935 or SAG0213_RS115315) or (SAG0213_RS115310 or SAG0213_RS117940) or SAG0213_RS115325.
- L-alanyl-L-glutamate [extracellular space] + ATP [cytosol] + H2O [cytosol] -> ADP [cytosol] + L-alanyl-L-glutamate [cytosol] + H+ [cytosol] + phosphate [cytosol]. L-alanyl-L-glutamate transport via ABC system, encoded by SAG0213_RS115305 or (SAG0213_RS115315 or SAG0213_RS117935) or (SAG0213_RS117940 or SAG0213_RS115310) or SAG0213_RS115325.
- L-alanylglycine [extracellular space] + ATP [cytosol] + H2O [cytosol] -> ADP [cytosol] + L-alanylglycine [cytosol] + H+ [cytosol] + phosphate [cytosol]. L-alanylglycine transport via ABC system, encoded by SAG0213_RS115305 or (SAG0213_RS117935 or SAG0213_RS115315) or (SAG0213_RS117940 or SAG0213_RS115310) or SAG0213_RS115325.
- L-alanyl-L-histidine [extracellular space] + ATP [cytosol] + H2O [cytosol] -> ADP [cytosol] + L-alanyl-L-histidine [cytosol] + H+ [cytosol] + phosphate [cytosol]. L-alanyl-L-histidine transport via ABC system, encoded by SAG0213_RS115305 or (SAG0213_RS115315 or SAG0213_RS117935) or (SAG0213_RS117940 or SAG0213_RS115310) or SAG0213_RS115325.
- L-alanyl-L-leucine [extracellular space] + ATP [cytosol] + H2O [cytosol] -> ADP [cytosol] + L-alanyl-L-leucine [cytosol] + H+ [cytosol] + phosphate [cytosol]. L-alanyl-L-leucine transport via ABC system, encoded by SAG0213_RS115305 or (SAG0213_RS117935 or SAG0213_RS115315) or (SAG0213_RS117940 or SAG0213_RS115310) or SAG0213_RS115325.
- L-alanyl-L-threonine [extracellular space] + ATP [cytosol] + H2O [cytosol] -> ADP [cytosol] + L-alanyl-L-threonine [cytosol] + H+ [cytosol] + phosphate [cytosol]. L-alanyl-L-threonine transport via ABC system, encoded by SAG0213_RS115305 or (SAG0213_RS117935 or SAG0213_RS115315) or (SAG0213_RS117940 or SAG0213_RS115310) or SAG0213_RS115325.
- L-alanine [extracellular space] + H+ [extracellular space] <-> L-alanine [cytosol] + H+ [cytosol]. L-Alanine Reversible Transport via Proton Symport, no gene assigned.
- 4-Hydroxyalprazolam Glucuronide [extracellular space] -> 4-Hydroxyalprazolam Glucuronide [cytosol]. transport of D-Glucuronate 4-Hydroxyalprazolam Glucuronide, encoded by 1105240.3.1417_58.peg or 1105240.3.1418_58.peg or 1105240.3.1419_58.peg.
- 4-Hydroxyalprazolam [cytosol] -> 4-Hydroxyalprazolam [extracellular space]. beta-glucuronidase reaction product export 4-Hydroxyalprazolam, no gene assigned.
- Alpha-Hydroxyalprazolam Glucuronide [extracellular space] -> Alpha-Hydroxyalprazolam Glucuronide [cytosol]. transport of D-Glucuronate Alpha-Hydroxyalprazolam Glucuronide, encoded by 1105240.3.1417_58.peg or 1105240.3.1418_58.peg or 1105240.3.1419_58.peg.
- Alpha-Hydroxyalprazolam [cytosol] -> Alpha-Hydroxyalprazolam [extracellular space]. beta-glucuronidase reaction product export Alpha-Hydroxyalprazolam, no gene assigned.
- Desmethylalfentanil Glucuronide (AM14 Glucuronide) [extracellular space] -> Desmethylalfentanil Glucuronide (AM14 Glucuronide) [cytosol]. transport of D-Glucuronate Desmethylalfentanil Glucuronide (AM14 Glucuronide), encoded by 1105240.3.1417_58.peg or 1105240.3.1418_58.peg or 1105240.3.1419_58.peg.
- Desmethylalfentanil (AM14) [cytosol] -> Desmethylalfentanil (AM14) [extracellular space]. beta-glucuronidase reaction product export Desmethylalfentanil (AM14), no gene assigned.
- AM1c (cyclosporine) [cytosol] -> AM1c (cyclosporine) [extracellular space]. beta-glucuronidase reaction product export AM1c (cyclosporine), no gene assigned.
- AM1c-glucuronide (cyclosporine) [extracellular space] -> AM1c-glucuronide (cyclosporine) [cytosol]. transport of D-Glucuronate AM1c-glucuronide (cyclosporine), encoded by 1105240.3.1417_58.peg or 1105240.3.1418_58.peg or 1105240.3.1419_58.peg.
- N-(4-Hydroxyphenyl)Propanamide Glucuronide (AM5 Glucuronide) [extracellular space] -> N-(4-Hydroxyphenyl)Propanamide Glucuronide (AM5 Glucuronide) [cytosol]. transport of D-Glucuronate N-(4-Hydroxyphenyl)Propanamide Glucuronide (AM5 Glucuronide), encoded by 1105240.3.1417_58.peg or 1105240.3.1418_58.peg or 1105240.3.1419_58.peg.
- N-(4-Hydroxyphenyl)Propanamide (AM5) [cytosol] -> N-(4-Hydroxyphenyl)Propanamide (AM5) [extracellular space]. beta-glucuronidase reaction product export N-(4-Hydroxyphenyl)Propanamide (AM5), no gene assigned.
- Desmethylnoralfentanil Glucuronide (AM6 Glucuronide) [extracellular space] -> Desmethylnoralfentanil Glucuronide (AM6 Glucuronide) [cytosol]. transport of D-Glucuronate Desmethylnoralfentanil Glucuronide (AM6 Glucuronide), encoded by 1105240.3.1417_58.peg or 1105240.3.1418_58.peg or 1105240.3.1419_58.peg.
- Desmethylnoralfentanil (AM6) [cytosol] -> Desmethylnoralfentanil (AM6) [extracellular space]. beta-glucuronidase reaction product export Desmethylnoralfentanil (AM6), no gene assigned.
- Carboxylamiodarone Glucuronide (M19) [extracellular space] -> Carboxylamiodarone Glucuronide (M19) [cytosol]. transport of D-Glucuronate Carboxylamiodarone Glucuronide (M19), encoded by 1105240.3.1417_58.peg or 1105240.3.1418_58.peg or 1105240.3.1419_58.peg.
- Carboxylamiodarone (M12) [cytosol] -> Carboxylamiodarone (M12) [extracellular space]. beta-glucuronidase reaction product export Carboxylamiodarone (M12), no gene assigned.
- Amiodarone Glucuronide (M16) [extracellular space] -> Amiodarone Glucuronide (M16) [cytosol]. transport of D-Glucuronate Amiodarone Glucuronide (M16), encoded by 1105240.3.1417_58.peg or 1105240.3.1418_58.peg or 1105240.3.1419_58.peg.
- Amiodarone [cytosol] -> Amiodarone [extracellular space]. beta-glucuronidase reaction product export Amiodarone, no gene assigned.
- Amantadine M6 Glucuronide [extracellular space] -> Amantadine M6 Glucuronide [cytosol]. transport of D-Glucuronate Amantadine M6 Glucuronide, encoded by 1105240.3.1417_58.peg or 1105240.3.1418_58.peg or 1105240.3.1419_58.peg.
- Oxidation Product Of M3 M6 [cytosol] -> Oxidation Product Of M3 M6 [extracellular space]. beta-glucuronidase reaction product export Oxidation Product Of M3 M6, no gene assigned.
- 4-Aminobenzoylglycine Glucuronide [extracellular space] -> 4-Aminobenzoylglycine Glucuronide [cytosol]. transport of D-Glucuronate 4-Aminobenzoylglycine Glucuronide, encoded by 1105240.3.1417_58.peg or 1105240.3.1418_58.peg or 1105240.3.1419_58.peg.
- 4-Aminobenzoylglycine [cytosol] -> 4-Aminobenzoylglycine [extracellular space]. beta-glucuronidase reaction product export 4-Aminobenzoylglycine, no gene assigned.
- Arbutin [extracellular space] + Phosphoenolpyruvate [cytosol] -> Arbutin 6-phosphate [cytosol] + Pyruvate [cytosol]. arbutin transport via PEP:Pyr PTS, encoded by unknown gene and (SAG0213_RS113180 or SAG0213_RS119820) and SAG0213_RS113030 and (SAG0213_RS119820 or SAG0213_RS113180) and (SAG0213_RS119820 or SAG0213_RS113180).
- L-arabinose [extracellular space] + ATP [cytosol] + H2O [cytosol] -> ADP [cytosol] + L-arabinose [cytosol] + H+ [cytosol] + phosphate [cytosol]. L-arabinose transport via ABC system (EC 3.6.3.17), encoded by SAG0213_RS116145.
- L-arginine [extracellular space] + ATP [cytosol] + H2O [cytosol] -> ADP [cytosol] + L-arginine [cytosol] + H+ [cytosol] + phosphate [cytosol]. L-arginine transport via ABC system (EC 3.6.3.21), encoded by 1105240.3.1064_30.peg.
- L-arginine [extracellular space] + Ornithine [cytosol] <-> L-arginine [cytosol] + Ornithine [extracellular space]. Y+Lat2 Utilized Transport, encoded by 1105240.3.1839.peg or 1105240.3.1881.peg.
- L-arginine [extracellular space] + H+ [extracellular space] -> L-arginine [cytosol] + H+ [cytosol]. L arginine transport in via proton symport, no gene assigned.
- Arsenobetaine [extracellular space] + ATP [cytosol] + H2O [cytosol] -> ADP [cytosol] + Arsenobetaine [cytosol] + H+ [cytosol] + phosphate [cytosol]. arsenobetaine transport in via ABC system, encoded by SAG0213_RS116640 and SAG0213_RS116640 and SAG0213_RS116635.
- Arsenobetaine [extracellular space] + H+ [extracellular space] <-> Arsenobetaine [cytosol] + H+ [cytosol]. arsenobetaine transport in via proton symport, encoded by SAG0213_RS0110395 or SAG0213_RS120555.
- L-asparagine [extracellular space] + H+ [extracellular space] <-> L-asparagine [cytosol] + H+ [cytosol]. L-asparagine reversible transport via proton symport, no gene assigned.
- L-aspartate [extracellular space] + H+ [extracellular space] <-> L-aspartate [cytosol] + H+ [cytosol]. L-aspartate reversible transport via proton symport, no gene assigned.
- atorvastatin-acid [cytosol] -> atorvastatin-acid [extracellular space]. beta-glucuronidase reaction product export atorvastatin-acid, no gene assigned.
- atorvastatin-acyl-glucuronide / G2 [extracellular space] -> atorvastatin-acyl-glucuronide / G2 [cytosol]. transport of D-Glucuronate atorvastatin-acyl-glucuronide / G2, encoded by 1105240.3.1417_58.peg or 1105240.3.1418_58.peg or 1105240.3.1419_58.peg.
- atorvastatin-ether-glucuronide -G1 [extracellular space] -> atorvastatin-ether-glucuronide -G1 [cytosol]. transport of D-Glucuronate atorvastatin-ether-glucuronide -G1, encoded by 1105240.3.1417_58.peg or 1105240.3.1418_58.peg or 1105240.3.1419_58.peg.
- atorvastatin-lactone-ether-glucuronide / G3 [extracellular space] -> atorvastatin-lactone-ether-glucuronide / G3 [cytosol]. transport of D-Glucuronate atorvastatin-lactone-ether-glucuronide / G3, encoded by 1105240.3.1417_58.peg or 1105240.3.1418_58.peg or 1105240.3.1419_58.peg.
- atorvastatin-lactone [cytosol] -> atorvastatin-lactone [extracellular space]. beta-glucuronidase reaction product export atorvastatin-lactone, no gene assigned.
- Bis-(P-Hydroxy-Phenyl)-Pyridyl-2-Methane Glucuronide [extracellular space] -> Bis-(P-Hydroxy-Phenyl)-Pyridyl-2-Methane Glucuronide [cytosol]. transport of D-Glucuronate Bis-(P-Hydroxy-Phenyl)-Pyridyl-2-Methane Glucuronide, encoded by 1105240.3.1417_58.peg or 1105240.3.1418_58.peg or 1105240.3.1419_58.peg.
- (Bis-(P-Hydroxyphenyl)-Pyridyl-2-Methane [cytosol] -> (Bis-(P-Hydroxyphenyl)-Pyridyl-2-Methane [extracellular space]. beta-glucuronidase reaction product export (Bis-(P-Hydroxyphenyl)-Pyridyl-2-Methane, no gene assigned.
- BILR 355 [cytosol] -> BILR 355 [extracellular space]. beta-glucuronidase reaction product export BILR 355, no gene assigned.
- BILR M10 [extracellular space] -> BILR M10 [cytosol]. transport of D-Glucuronate BILR M10, encoded by 1105240.3.1417_58.peg or 1105240.3.1418_58.peg or 1105240.3.1419_58.peg.
- BILR M12 [extracellular space] -> BILR M12 [cytosol]. transport of D-Glucuronate BILR M12, encoded by 1105240.3.1417_58.peg or 1105240.3.1418_58.peg or 1105240.3.1419_58.peg.
- BILR M14 [cytosol] -> BILR M14 [extracellular space]. beta-glucuronidase reaction product export BILR M14, no gene assigned.
- BILR M15 [extracellular space] -> BILR M15 [cytosol]. transport of D-Glucuronate BILR M15, encoded by 1105240.3.1417_58.peg or 1105240.3.1418_58.peg or 1105240.3.1419_58.peg.
- BILR M16 [extracellular space] -> BILR M16 [cytosol]. transport of D-Glucuronate BILR M16, encoded by 1105240.3.1417_58.peg or 1105240.3.1418_58.peg or 1105240.3.1419_58.peg.
- BILR M7 [cytosol] -> BILR M7 [extracellular space]. beta-glucuronidase reaction product export BILR M7, no gene assigned.
- Bosentan Glucuronide [extracellular space] -> Bosentan Glucuronide [cytosol]. transport of D-Glucuronate Bosentan Glucuronide, encoded by 1105240.3.1417_58.peg or 1105240.3.1418_58.peg or 1105240.3.1419_58.peg.
- Bosentan [cytosol] -> Bosentan [extracellular space]. beta-glucuronidase reaction product export Bosentan, no gene assigned.
- ATP [cytosol] + Biotin [extracellular space] + H2O [cytosol] -> ADP [cytosol] + Biotin [cytosol] + H+ [cytosol] + phosphate [cytosol]. Biotin transport via ABC system, encoded by 1105240.3.1279_16.peg or 1105240.3.341_16.peg.
- Benzoic Acid Glucuronide [extracellular space] -> Benzoic Acid Glucuronide [cytosol]. transport of D-Glucuronate Benzoic acid glucuronide, encoded by 1105240.3.1417_58.peg or 1105240.3.1418_58.peg or 1105240.3.1419_58.peg.
- benzoate [cytosol] -> benzoate [extracellular space]. beta-glucuronidase reaction product export Benzoate, no gene assigned.
- S-carboxy ibuprofen glucuronide [extracellular space] -> S-carboxy ibuprofen glucuronide [cytosol]. Transport of D-Glucuronate (in),S-carboxy ibuprofen glucuronide, encoded by 1105240.3.1417_58.peg or 1105240.3.1418_58.peg or 1105240.3.1419_58.peg.
- S-carboxy ibuprofen [cytosol] -> S-carboxy ibuprofen [extracellular space]. beta-glucuronidase reaction product export,S-carboxy ibuprofen, no gene assigned.
- calcium(2+) [extracellular space] + H+ [cytosol] -> calcium(2+) [cytosol] + H+ [extracellular space]. Calcium transport via proton antiport, irreversible, no gene assigned.
- Carbamazepine Glucuronide [extracellular space] -> Carbamazepine Glucuronide [cytosol]. transport of D-Glucuronate Carbamazepine Glucuronide, encoded by 1105240.3.1417_58.peg or 1105240.3.1418_58.peg or 1105240.3.1419_58.peg.
- Carbamazepine [cytosol] -> Carbamazepine [extracellular space]. beta-glucuronidase reaction product export Carbamazepine, no gene assigned.
- CD6168 Glucuronide [extracellular space] -> CD6168 Glucuronide [cytosol]. transport of D-Glucuronate CD6168 Glucuronide, encoded by 1105240.3.1417_58.peg or 1105240.3.1418_58.peg or 1105240.3.1419_58.peg.
- CD6168 [cytosol] -> CD6168 [extracellular space]. beta-glucuronidase reaction product export CD6168, no gene assigned.
- cellobiose [extracellular space] + Phosphoenolpyruvate [cytosol] -> 6-Phospho-beta-D-glucosyl-(1,4)-D-glucose [cytosol] + Pyruvate [cytosol]. cellobiose transport via PEPPyr PTS, encoded by (SAG0213_RS119605 and SAG0213_RS119595) or SAG0213_RS119600.
- ATP [cytosol] + L-cysteinylglycine [extracellular space] + H2O [cytosol] -> ADP [cytosol] + L-cysteinylglycine [cytosol] + H+ [cytosol] + phosphate [cytosol]. L-cysteinylglycine transport via ABC system, encoded by SAG0213_RS115305 or (SAG0213_RS117935 or SAG0213_RS115315) or (SAG0213_RS117940 or SAG0213_RS115310) or SAG0213_RS115325.
- Chloramphenicol 3-Glucuronide [extracellular space] -> Chloramphenicol 3-Glucuronide [cytosol]. transport of D-Glucuronate Chloramphenicol 3-Glucuronide, encoded by 1105240.3.1417_58.peg or 1105240.3.1418_58.peg or 1105240.3.1419_58.peg.
- ATP [cytosol] + Choline [extracellular space] + H2O [cytosol] -> ADP [cytosol] + Choline [cytosol] + H+ [cytosol] + phosphate [cytosol]. choline transport via ABC system, encoded by SAG0213_RS110720 and SAG0213_RS110735 and SAG0213_RS110725 and SAG0213_RS110730.
- ATP [cytosol] + Choline sulfate [extracellular space] + H2O [cytosol] -> ADP [cytosol] + Choline sulfate [cytosol] + H+ [cytosol] + phosphate [cytosol]. Choline ABC transport, encoded by SAG0213_RS110720 and SAG0213_RS110735 and SAG0213_RS110725 and SAG0213_RS110730.
- Carboxycelecoxib Glucuronide [extracellular space] -> Carboxycelecoxib Glucuronide [cytosol]. transport of D-Glucuronate Carboxycelecoxib Glucuronide, encoded by 1105240.3.1417_58.peg or 1105240.3.1418_58.peg or 1105240.3.1419_58.peg.
- Carboxycelecoxib [cytosol] -> Carboxycelecoxib [extracellular space]. beta-glucuronidase reaction product export Carboxycelecoxib, no gene assigned.
- Celecoxib Glucuronide [extracellular space] -> Celecoxib Glucuronide [cytosol]. transport of D-Glucuronate Celecoxib Glucuronide, encoded by 1105240.3.1417_58.peg or 1105240.3.1418_58.peg or 1105240.3.1419_58.peg.
- Celecoxib [cytosol] -> Celecoxib [extracellular space]. beta-glucuronidase reaction product export Celecoxib, no gene assigned.
- Clopidogrel Carboxylic Acid [cytosol] -> Clopidogrel Carboxylic Acid [extracellular space]. beta-glucuronidase reaction product export Clopidogrel Carboxylic Acid, no gene assigned.
- Clopidogrel Acyl-Beta-D-Glucuronide [extracellular space] -> Clopidogrel Acyl-Beta-D-Glucuronide [cytosol]. transport of D-Glucuronate Clopidogrel Acyl-Beta-D-Glucuronide, encoded by 1105240.3.1417_58.peg or 1105240.3.1418_58.peg or 1105240.3.1419_58.peg.
- CO2 [extracellular space] <-> CO2 [cytosol]. CO2 Transporter via Diffusion, no gene assigned.
- Co2+ [cytosol] <-> Co2+ [extracellular space]. cobalt transport in/out via permease (no H+), encoded by SAG0213_RS114360 or SAG0213_RS117055 or SAG0213_RS112780.
- ATP [cytosol] + L-Carnitine [extracellular space] + H2O [cytosol] -> ADP [cytosol] + L-Carnitine [cytosol] + H+ [cytosol] + phosphate [cytosol]. L-carnitine transport via ABC system, encoded by SAG0213_RS110720 and SAG0213_RS110735 and SAG0213_RS110725 and SAG0213_RS110730.
- cerivastatin-M1 [cytosol] -> cerivastatin-M1 [extracellular space]. beta-glucuronidase reaction product export cerivastatin-M1, no gene assigned.
- cerivastatin-M23 [cytosol] -> cerivastatin-M23 [extracellular space]. beta-glucuronidase reaction product export cerivastatin-M23, no gene assigned.
- ATP [cytosol] + crotonobetaine [extracellular space] + H2O [cytosol] -> ADP [cytosol] + crotonobetaine [cytosol] + H+ [cytosol] + phosphate [cytosol]. Crotono-betaine ABC transport, encoded by SAG0213_RS116640 and SAG0213_RS116635 and SAG0213_RS116640.
- cerivastatin-M1-glucuronide [extracellular space] -> cerivastatin-M1-glucuronide [cytosol]. transport of D-Glucuronate cerivastatin-M1-glucuronide, encoded by 1105240.3.1417_58.peg or 1105240.3.1418_58.peg or 1105240.3.1419_58.peg.
- cerivastatin-M23-glucuronide [extracellular space] -> cerivastatin-M23-glucuronide [cytosol]. transport of D-Glucuronate cerivastatin-M23-glucuronide, encoded by 1105240.3.1417_58.peg or 1105240.3.1418_58.peg or 1105240.3.1419_58.peg.
- ATP [cytosol] + L-cysteine [extracellular space] + H2O [cytosol] -> ADP [cytosol] + L-cysteine [cytosol] + H+ [cytosol] + phosphate [cytosol]. L-cysteine transport via ABC system (EC 3.6.3.21), encoded by 1105240.3.158_19.peg or 1105240.3.159_20.peg or 1105240.3.655_19.peg.
- Deaminated Amiodarone Glucuronide (M14) [extracellular space] -> Deaminated Amiodarone Glucuronide (M14) [cytosol]. transport of D-Glucuronate Deaminated Amiodarone Glucuronide (M14), encoded by 1105240.3.1417_58.peg or 1105240.3.1418_58.peg or 1105240.3.1419_58.peg.
- Deaminated Amiodarone (M5) [cytosol] -> Deaminated Amiodarone (M5) [extracellular space]. beta-glucuronidase reaction product export Deaminated Amiodarone (M5), no gene assigned.
- Diacetyl [cytosol] + H+ [extracellular space] -> Diacetyl [extracellular space] + H+ [cytosol]. diacetyl transport out via proton antiport, no gene assigned.
- meso-2,6-Diaminoheptanedioate [extracellular space] + ATP [cytosol] + H2O [cytosol] -> meso-2,6-Diaminoheptanedioate [cytosol] + ADP [cytosol] + H+ [cytosol] + phosphate [cytosol]. M-diaminopimelic acid ABC transport, no gene assigned.

Subsystem: Transport, extracellular